One subsystem of 1225197.5 (emmamglass/Bacterial_Pathogens_GENRE_Database), a genome-scale metabolic model of Streptococcus mutans B04Sm5: 4 reactions and 2 genes.
The model file names no subsystems; reactions are grouped by the subsystem or pathway that their identifiers have in BiGG, VMH, KEGG or MetaCyc, so a group may be only a fragment of its pathway.
Gene identifiers with a prefix, such as lmoi:VV02_08280, appear to be sequence matches in KEGG and can belong to other species.

reaction | equation | compartment | EC | gene rule | PMID
4-isopropenyl-7-methyloxepan-2-one lactonohydrolase | (4S,7R)-4-Isopropenyl-7-methyl-2-oxo-oxepanone + H2O → (3S)-6-Hydroxy-3-isopropenyl-heptanoate + H+ | cytosol | 3.1.1.83 | lmoi:VV02_08280 or lmoi:VV02_16325 | -
Monoterpene Epsilon-Lactone Hydrolase | (3S,6S)-6-Isopropenyl-3-methyl-2-oxo-oxepanone → (5S)-6-Hydroxy-5-isopropenyl-2-methylhexanoate | cytosol | 3.1.1.83 | lmoi:VV02_08280 or lmoi:VV02_16325 | -
Monoterpene Epsilon-Lactone Hydrolase | (4R,7R)-4-Isopropenyl-7-methyl-2-oxo-oxepanone → (3R)-6-Hydroxy-3-isopropenyl-heptanoate | cytosol | 3.1.1.83 | lmoi:VV02_08280 or lmoi:VV02_16325 | -
Isopropenylmethyloxepan-2-One Lactonohydrolase | (3S,6R)-6-Isopropenyl-3-methyl-2-oxo-oxepanone → (5R)-6-Hydroxy-5-isopropenyl-2-methylhexanoate | cytosol | 3.1.1.83 | lmoi:VV02_08280 or lmoi:VV02_16325 | -

Subsystem: Limonene and pinene degradation